Folate Metabolism in Saccharomyces cerevisiae S288C
Subsystem of Results_151015_negative_control_0.25_iMM904_NADcorrected_1127_FTHFLm (tlawrence3/Tasmanian-Devil), a genome-scale metabolic model of Saccharomyces cerevisiae S288C. It holds 7 reactions and 2 genes.
The model file names no subsystems; reactions are grouped by the subsystem or pathway that their identifiers have in BiGG, VMH, KEGG or MetaCyc, so a group may be only a fragment of its pathway.

- 5_Formyltetrahydrofolate + ATP -> ADP + 5 10 Methenyltetrahydrofolate + Phosphate in the mitochondrion. 5 formethyltetrahydrofolate cyclo ligase  mitochondrial (EC 6.3.3.2), no gene assigned.
- H2O + 5 10 Methenyltetrahydrofolate <-> 10_Formyltetrahydrofolate + H in the mitochondrion. Methenyltetrahydrifikate cyclohydrolase  mitochondrial (EC 1.5.1.15, 3.5.4.9), encoded by MIS1 [YBR084W].
- ATP + Formate + 5 6 7 8 Tetrahydrofolate <-> 10_Formyltetrahydrofolate + ADP + Phosphate in the mitochondrion. Formate tetrahydrofolate ligase  mitochondrial irreversible (EC 6.3.4.3), encoded by MIS1 [YBR084W].
- 5 10 Methylenetetrahydrofolate + NADP+ <-> 5 10 Methenyltetrahydrofolate + Nicotinamide adenine dinucleotide phosphate reduced in the mitochondrion. Methylenetetrahydrofolate dehydrogenase  NADP   mitochondrial (EC 1.5.1.5), encoded by MIS1 [YBR084W].
- ATP + Formate + 5 6 7 8 Tetrahydrofolate -> 10_Formyltetrahydrofolate + ADP + Phosphate in the cytosol. Formate-tetrahydrofolate ligase (EC 6.3.4.3), encoded by ADE3 [YGR204W].
- H2O + 5 10 Methenyltetrahydrofolate <-> 10_Formyltetrahydrofolate + H in the cytosol. Methenyltetrahydrofolate cyclohydrolase (EC 1.5.1.15, 3.5.4.9), encoded by ADE3 [YGR204W].
- 5 10 Methylenetetrahydrofolate + NADP+ -> 5 10 Methenyltetrahydrofolate + Nicotinamide adenine dinucleotide phosphate reduced in the cytosol. Methylenetetrahydrofolate dehydrogenase (NADP) (EC 1.5.1.5), encoded by ADE3 [YGR204W].

Genes: ADE3, MIS1